One subsystem of NT5011 (franciscozorrilla/melanie_screen_GEMs), a genome-scale metabolic model of an organism or community that the file does not name: 22 reactions and 15 genes.
The model file names no subsystems; reactions are grouped by the subsystem or pathway that their identifiers have in BiGG, VMH, KEGG or MetaCyc, so a group may be only a fragment of its pathway.

1. Homoserine O trans acetylase, EC 2.3.1.31
   Acetyl-CoA + L-Homoserine <-> CoA + O Acetyl L homoserine  (cytosol)
   Genes: NZ_LR027880_1_1691 or NZ_LR027880_1_359

2. O acetylhomoserine  thiol  lyase, EC 2.5.1.49
   Hydrogen sulfide + O Acetyl L homoserine -> Acetate + H+ + L-Homocysteine  (cytosol)
   Genes: NZ_LR027880_1_2646 or NZ_LR027880_1_299 or NZ_LR027880_1_3465 or NZ_LR027880_1_359

3. Methionine synthase, EC 2.1.1.13
   5-Methyltetrahydrofolate + L-Homocysteine -> H+ + L-Methionine + 5,6,7,8-Tetrahydrofolate  (cytosol)
   Genes: NZ_LR027880_1_3071

4. Methionine adenosyltransferase, EC 2.5.1.6
   ATP + H2O + L-Methionine -> S-Adenosyl-L-methionine + Phosphate + Diphosphate  (cytosol)
   Genes: NZ_LR027880_1_3398

5. Cytosine 5 methyltransferase, EC 2.1.1.37
   S-Adenosyl-L-methionine + Cytosine <-> S-Adenosyl-L-homocysteine + H+ + 5-Methylcytosine  (cytosol)
   Genes: NZ_LR027880_1_993

6. S-adenosylhomocysteine nucleosidase, EC 3.2.2.9
   S-Adenosyl-L-homocysteine + H2O -> Adenine + S-Ribosyl-L-homocysteine  (cytosol)
   Genes: NZ_LR027880_1_3014

7. S-ribosylhomocysteine cleavage enzyme, EC 4.4.1.21
   S-Ribosyl-L-homocysteine -> 4,5-dihydroxy-2,3-pentanedione + L-Homocysteine  (cytosol)
   Genes: NZ_LR027880_1_3015

8. 4,5-dihydroxy-2,3-pentanedione cyclization (spontaneous)
   4,5-dihydroxy-2,3-pentanedione -> H2O + 4-hydroxy-5-methyl-3(2H)-furanone  (cytosol)
   Genes: none (spontaneous)

9. 4,5-dihydroxy-2,3-pentanedione cyclization (spontaneous)
   4,5-dihydroxy-2,3-pentanedione -> (2R,4S)-2-methyl-2,4-dihydroxydihydrofuran-3-one  (cytosol)
   Genes: none (spontaneous)

10. (2R,4S)-2-methyl-2,3,3,4-tetrahydroxytetrahydrofuran synthesis (spontaneous)
   H2O + (2R,4S)-2-methyl-2,4-dihydroxydihydrofuran-3-one -> (2R,4S)-2-methyl-2,3,3,4-tetrahydroxytetrahydrofuran  (cytosol)
   Genes: none (spontaneous)

11. Methionine g lyase, EC 4.4.1.11
   H2O + L-Methionine -> 2-Oxobutanoate + Ammonium + Methanethiol  (cytosol)
   Genes: NZ_LR027880_1_1908

12. Methionine oxidation (spontaneous)
   Hydrogen peroxide + L-Methionine -> H2O + L-Methionine Sulfoxide  (cytosol)
   Genes: none (spontaneous)

13. L-methionine-S-oxide reductase, EC 1.8.4.14
   L-Methionine Sulfoxide + Reduced thioredoxin -> H2O + L-Methionine + Oxidized thioredoxin  (cytosol)
   Genes: NZ_LR027880_1_1670 or NZ_LR027880_1_302

14. Methionine oxidation 2 (spontaneous)
   Hydrogen peroxide + L-Methionine -> H2O + L-methionine-R-sulfoxide  (cytosol)
   Genes: none (spontaneous)

15. L-methionine-R-sulfoxide reductase, EC 1.8.4.14
   L-methionine-R-sulfoxide + Reduced thioredoxin -> H2O + L-Methionine + Oxidized thioredoxin  (cytosol)
   Genes: NZ_LR027880_1_1670 or NZ_LR027880_1_302

16. Metb1, EC 2.5.1.48
   L-Cysteine + O Acetyl L homoserine -> Acetate + L-Cystathionine + H+  (cytosol)
   Genes: NZ_LR027880_1_2646

17. Cystathionine g lyase, EC 4.4.1.1
   L-Cystathionine + H2O -> 2-Oxobutanoate + L-Cysteine + Ammonium  (cytosol)
   Genes: NZ_LR027880_1_2646

18. O-succinylhomoserine lyase (L-cysteine), EC 2.5.1.48
   L-Cysteine + O-Succinyl-L-homoserine -> L-Cystathionine + H+ + Succinate  (cytosol)
   Genes: NZ_LR027880_1_2646

19. Cystathionine b-lyase, EC 4.4.1.8
   L-Cystathionine + H2O -> L-Homocysteine + Ammonium + Pyruvate  (cytosol)
   Genes: NZ_LR027880_1_1466 or NZ_LR027880_1_1725 or NZ_LR027880_1_2646

20. Homoserine O-succinyltransferase, EC 2.3.1.46
   L-Homoserine + Succinyl-CoA -> CoA + O-Succinyl-L-homoserine  (cytosol)
   Genes: NZ_LR027880_1_1691

21. O-succinylhomoserine lyase (H2S), EC 2.5.1.48
   Hydrogen sulfide + O-Succinyl-L-homoserine -> H+ + L-Homocysteine + Succinate  (cytosol)
   Genes: NZ_LR027880_1_2646 or NZ_LR027880_1_359

22. O succinylhomoserine lyase  elimination   reversible, EC 4.2.99.9
   H2O + O-Succinyl-L-homoserine -> 2-Oxobutanoate + H+ + Ammonium + Succinate  (cytosol)
   Genes: NZ_LR027880_1_2646

Subsystem: Methionine Metabolism